D-Glutamine and D-glutamate metabolism in Hirschia baltica ATCC 49814
Subsystem of KBase model GCF_000023785.1, a genome-scale metabolic model of Hirschia baltica ATCC 49814. It holds 3 reactions and 3 genes.
The model file names no subsystems; reactions are grouped by the subsystem or pathway that their identifiers have in BiGG, VMH, KEGG or MetaCyc, so a group may be only a fragment of its pathway.

- ATP + L-Alanine + UDP-MurNAc => ADP + Phosphate + H+ + UDP-N-acetylmuramoyl-L-alanine in the cytosol. UDP-N-acetylmuramate:L-alanine ligase (ADP-forming) (EC 6.3.2.8), encoded by HBAL_RS01975.
- ATP + D-Glutamate + UDP-N-acetylmuramoyl-L-alanine => ADP + Phosphate + H+ + UDP-N-acetylmuramoyl-L-alanyl-D-glutamate in the cytosol. UDP-N-acetylmuramoyl-L-alanine:D-glutamate ligase(ADP-forming) (EC 6.3.2.9), encoded by HBAL_RS01960.
- L-Glutamate <=> D-Glutamate in the cytosol. glutamate racemase (EC 5.1.1.3), encoded by HBAL_RS00675.

Genes: HBAL_RS01975, HBAL_RS01960, HBAL_RS00675